GCA_003269275.1 (dienerlab/2026_strain_course): L-aspartate biosynthesis
Organism: an organism or community that the file does not name
7 reactions and 2 genes.

1. L-Aspartate:2-oxoglutarate aminotransferase, EC 2.6.1.1, 2.6.1.57, 2.6.1.27
   2-Oxoglutarate + L-Aspartate <-> L-Glutamate + Oxaloacetate  (cytosol)
   Genes: QLTS01000001_1_201 or QLTS01000001_1_240
   KEGG R00355; MetaNetX MNXR96079

2. L-Phenylalanine:2-oxoglutarate aminotransferase, EC 2.6.1.1, 2.6.1.57, 2.6.1.27
   2-Oxoglutarate + L-Phenylalanine <-> L-Glutamate + Phenylpyruvate  (cytosol)
   Genes: QLTS01000001_1_201 or QLTS01000001_1_240
   MetaNetX MNXR102631

3. L-Tyrosine:2-oxoglutarate aminotransferase, EC 2.6.1.1, 2.6.1.57, 2.6.1.27
   2-Oxoglutarate + L-Tyrosine <-> L-Glutamate + p-hydroxyphenylpyruvate  (cytosol)
   Genes: QLTS01000001_1_201 or QLTS01000001_1_240
   KEGG R00734; MetaNetX MNXR105000

4. L-Cysteine:2-oxoglutarate aminotransferase, EC 2.6.1.1, 2.6.1.57, 2.6.1.27
   2-Oxoglutarate + L-Cysteine <-> L-Glutamate + Mercaptopyruvate  (cytosol)
   Genes: QLTS01000001_1_201 or QLTS01000001_1_240
   KEGG R00895, R00896; MetaNetX MNXR96990

5. L-Cysteate:2-oxoglutarate aminotransferase, EC 2.6.1.1, 2.6.1.57, 2.6.1.27
   2-Oxoglutarate + L-Cysteate <-> L-Glutamate + 3-Sulfopyruvate  (cytosol)
   Genes: QLTS01000001_1_201 or QLTS01000001_1_240
   KEGG R02433; MetaNetX MNXR95161

6. 3-Sulfino-L-alanine:2-oxoglutarate aminotransferase, EC 2.6.1.1, 2.6.1.57, 2.6.1.27
   2-Oxoglutarate + 3-Sulfinoalanine <-> L-Glutamate + 3-Sulfinopyruvate  (cytosol)
   Genes: QLTS01000001_1_201 or QLTS01000001_1_240
   KEGG R02619; MetaNetX MNXR107620

7. L-erythro-4-Hydroxyglutamate:2-oxoglutarate aminotransferase, EC 2.6.1.1, 2.6.1.57, 2.6.1.27
   2-Oxoglutarate + (2S,4R)-2-amino-4-hydroxypentanedioate <-> L-Glutamate + (2R)-2-hydroxy-4-oxopentanedioate  (cytosol)
   Genes: QLTS01000001_1_201 or QLTS01000001_1_240